One subsystem of Generated by homology with MetaCyc database (JunGeng/Microbiota-D3), a genome-scale metabolic model of Ruminococcus champanellensis 18P13 = JCM 17042: 3 reactions and 4 genes.

1. enoyl-CoA hydratase;(3S)-3-hydroxyacyl-CoA hydro-lyase;2-enoyl-CoA hydratase;Enoyl-CoA hydratase, mitochondrial, EC 4.2.1.17
   trans-2,3-dehydroacyl-CoA + H2O -> (3S)-3-hydroxyacyl-CoA  (system)
   Genes: RUM_RS10655
   Rhea 16107; KEGG R02685

2. 3-hydroxyacyl-CoA dehydrogenase;(S)-3-hydroxyacyl-CoA:NAD+ oxidoreductase;Hydroxyacyl-coenzyme A dehydrogenase, mitochondrial;3S-hydroxyacyl-CoA dehydrogenase;3-hydroxyacyl-CoA dehydrogenase type-2, EC 1.1.1.35
   (3S)-3-hydroxyacyl-CoA + NAD+ -> 3-KETOACYL-COA + NADH + H+  (system)
   Genes: RUM_RS10655
   Rhea 22433; KEGG R01778

3. fatty acid:CoA ligase (AMP-forming);Long-chain-fatty-acid--CoA ligase 5;fatty acid-CoA ligase;Long-chain-fatty-acid--CoA ligase ACSBG1;short chain acyl-CoA synthetase;Long-chain-fatty-acid--CoA ligase 6;fatty acyl-CoA synthetase;Long-chain-fatty-acid--CoA ligase 3;2,3,4-saturated fatty acyl-CoA ligase;long-chain acyl-CoA synthetase;Long-chain-fatty-acid--CoA ligase ACSBG2;Long-chain-fatty-acid--CoA ligase 4, EC 6.2.1.3
   ATP + CoA + CPD66-39 -> AMP + diphosphate + Saturated-Fatty-Acyl-CoA  (system)
   Genes: RUM_RS02690 or RUM_RS05500 or RUM_RS10695

Subsystem: fatty acid beta-oxidation II (peroxisome)